One subsystem of output (mishakula-group/BioEMMA_article), a genome-scale metabolic model of an organism or community that the file does not name: 7 reactions and 2 genes.

1. deoxycholoyl-CoA hydrolase, EC 2.8.3.25
   H2O + Deoxycholoyl-CoA -> 2 H+ + CoA + Deoxycholate  (cytosol)
   Genes: BJKHBEAE_01532

2. BAI3OXO-OXRED-RXN, EC 1.3.1.115
   NAD + 3-dehydrocholoyl-CoA -> H+ + NADH + 3-dehydro-delta4-choloyl-CoA  (cytosol)
   Genes: BJKHBEAE_01889

3. 3-oxocholoyl-CoA 4-desaturase, EC 1.3.1.115
   NAD + 3-dehydrochenodeoxycholoyl-CoA <-> H+ + NADH + 7alpha-hydroxy-3-oxochol-4-en-24-oyl-CoA  (cytosol)
   Genes: BJKHBEAE_01889

4. bile acid CoA-transferase, EC 2.8.3.25
   H+ + Cholate + 12alpha-hydroxy-3-oxochol-4,6-dien-24-oyl-CoA -> Choloyl-CoA + 12alpha-Hydroxy-3-oxochola-4,6-dienoate  (cytosol)
   Genes: BJKHBEAE_01532

5. 3-dehydro-bile acid Δ4,6-reductase, EC 1.3.1.116
   H+ + NADH + 12alpha-Hydroxy-3-oxochola-4,6-dienoate -> NAD + 12-alpha-hydroxy-3 oxochol-4-enoate  (cytosol)
   Genes: BJKHBEAE_01889

6. bile acid CoA-transferase, EC 2.8.3.25
   H+ + Chenodiol + 3-oxo-delta4,6-7-deoxy-chenodeoxycholoyl-CoA -> Chenodeoxycholoyl-CoA + 3-oxochol-4,6-dienoate-c0  (cytosol)
   Genes: BJKHBEAE_01532

7. 3-dehydro-bile acid Δ4,6-reductase, EC 1.3.1.116
   H+ + NADH + 3-oxochol-4,6-dienoate-c0 -> NAD + 3-oxochol-4-en-24-oate-c0  (cytosol)
   Genes: BJKHBEAE_01889

Subsystem: BAI-PWY